Purine metabolism in Bacillus cereus (strain 03BB102)
Subsystem of Path2Models BMID000000140681, a genome-scale metabolic model of Bacillus cereus (strain 03BB102). It holds 97 reactions and 123 genes.
The model assigns no subsystems; reactions are grouped by the KEGG pathway of their KEGG reaction, so a group may be only a fragment of its pathway. Arrows are two-way because the pipeline did not curate directions.

- pyruvate + ATP <-> H(+) + ADP + phosphoenolpyruvate in the intracellular. ATP:pyruvate 2-O-phosphotransferase (EC 2.7.1.40), encoded by BCA_3417 or BCA_4708 or BCA_1574 or BCA_3175 or MetaCyc_GH22_3368_MONOMER or MetaCyc_GH22_4641_MONOMER. KEGG R00200.
- H(+) + pyruvate + GTP <-> H(+) + GDP(2-) + phosphoenolpyruvate in the intracellular. GTP:pyruvate 2-O-phosphotransferase (EC 2.7.1.40), encoded by BCA_3417 or BCA_4708 or BCA_1574. KEGG R00430.
- thioredoxin + GDP(2-) <-> thioredoxin disulfide + H2O + dGDP in the intracellular. 2'-Deoxyguanosine 5'-diphosphate:oxidized-thioredoxin 2'-oxidoreductase (EC 1.17.4.1), encoded by BCA_1406 or BCA_1409. KEGG R02019.
- dGDP + ADP <-> ATP + dGMP(2-) in the intracellular. ATP:dGMP phosphotransferase (EC 2.7.4.12, 2.7.4.8), encoded by BCA_3971. KEGG R02090.
- H2O + dGMP(2-) <-> 2'-deoxyguanosine + phosphate in the intracellular. 2'-Deoxyguanosine 5'-monophosphate phosphohydrolase (EC 3.1.3.2, 3.1.3.31, 3.1.3.5, 3.1.3.6, 3.6.1.11), encoded by BCA_3195 or BCA_4212 or BCA_0021. KEGG R01968.
- guanine + 2-deoxy-alpha-D-ribose 1-phosphate(2-) <-> 2'-deoxyguanosine + phosphate in the intracellular. Deoxyguanosine:orthophosphate ribosyltransferase (EC 2.4.2.1, 2.4.2.4), encoded by BCA_1520 or BCA_4198 or MetaCyc_GH22_1483_MONOMER or MetaCyc_GH22_4135_MONOMER. KEGG R01969.
- H(+) + dGMP(2-) + ADP <-> ATP + 2'-deoxyguanosine in the intracellular. ATP:deoxyguanosine 5'-phosphotransferase (EC 2.7.1.113, 2.7.1.74), encoded by BCA_0022 or BCA_0021 or BCA_3195 or BCA_4212. KEGG R01967.
- H2O + dGTP(3-) <-> H(+) + diphosphate(3-) + dGMP(2-) in the intracellular. 2'-Deoxyguanosine 5'-triphosphate diphosphohydrolase (EC 3.5.4.25, 3.6.1.-, 3.6.1.19, 3.6.1.23, 3.6.1.55, 3.6.1.56), encoded by BCA_4595. KEGG R01855.
- H2O + L-glutamine zwitterion + 5-phosphoribosyl diphosphate <-> diphosphate(3-) + 5-phosphonato-D-ribosylaminium(1-) + L-glutamate in the intracellular. 5-phosphoribosylamine:diphosphate phospho-alpha-D-ribosyltransferase (glutamate-amidating) (EC 2.4.2.14), encoded by BCA_0369 or MetaCyc_GH22_350_MONOMER. KEGG R01072.
- H2O + 5'-xanthylate(2-) + ATP + L-glutamine zwitterion <-> 2 H(+) + diphosphate(3-) + GMP(3-) + AMP + L-glutamate in the intracellular. Xanthosine-5'-phosphate:L-glutamine amido-ligase (AMP-forming) (EC 6.3.4.1, 6.3.5.2), encoded by BCA_0324 or MetaCyc_GH22_16_MONOMER or MetaCyc_GH22_312_MONOMER. KEGG R01231.
- H2O + ATP + L-glutamine zwitterion + N(2)-formyl-N(1)-(5-phospho-D-ribosyl)glycinamide(2-) <-> H(+) + 2-(Formamido)-N1-(5-prime-phosphoribosyl)acetamidine + ADP + L-glutamate + phosphate in the intracellular. 5'-Phosphoribosylformylglycinamide:L-glutamine amido-ligase (ADP-forming) (EC 6.3.5.3), encoded by BCA_0366 or BCA_0367 or BCA_0368 or MetaCyc_GH22_347_MONOMER or MetaCyc_GH22_348_MONOMER or MetaCyc_GH22_349_MONOMER. KEGG R04463.
- H(+) + ATP + 2-(Formamido)-N1-(5-prime-phosphoribosyl)acetamidine <-> H(+) + 5-amino-1-(5-phosphonato-D-ribosyl)imidazol-3-ium + ADP + phosphate in the intracellular. 2-(Formamido)-N1-(5-phosphoribosyl)acetamidine cyclo-ligase (ADP-forming) (EC 6.3.3.1), encoded by BCA_0370 or MetaCyc_GH22_351_MONOMER. KEGG R04208.
- 2 H(+) + 5-carboxylatoamino-1-(5-O-phosphonato-D-ribosyl)imidazole(3-) + ADP + phosphate <-> ATP + 5-amino-1-(5-phosphonato-D-ribosyl)imidazol-3-ium + bicarbonate in the intracellular. 5-amino-1-(5-phospho-D-ribosyl)imidazole:carbon-dioxide ligase (ADP-forming) (EC 6.3.4.18), encoded by BCA_0363 or MetaCyc_GH22_344_MONOMER. KEGG R07404.
- 2 H(+) + 5-amino-1-(5-phosphonato-D-ribosyl)imidazole-4-carboxylate <-> CO(2) + 5-amino-1-(5-phosphonato-D-ribosyl)imidazol-3-ium in the intracellular. 1-(5-phospho-D-ribosyl)-5-amino-4-imidazolecarboxylate carboxy-lyase (EC 4.1.1.21), encoded by MetaCyc_GH22_343_MONOMER or MetaCyc_GH22_344_MONOMER. KEGG R04209.
- H(+) + CO(2) + 4-aminoimidazole <-> H(+) + 5-Amino-4-imidazole carboxylate in the intracellular. R04732 (EC 4.1.1.-), no gene assigned. KEGG R04732.
- H(+) + H(+) + H2O + 4-ureido-5-imidazole carboxylate <-> CO(2) + NH4(+) + 5-Amino-4-imidazole carboxylate in the intracellular. R04857 (EC 3.5.3.-), no gene assigned. KEGG R04857.
- 2 H(+) + carbamoyl phosphate(2-) + ADP <-> CO(2) + NH4(+) + ATP in the intracellular. ATP:carbamate phosphotransferase (EC 2.7.2.2), no gene assigned. KEGG R00150.
- H(+) + adenine + H2O <-> NH4(+) + hypoxanthine in the intracellular. Adenine aminohydrolase (EC 3.5.4.2), encoded by BCA_3097 or MetaCyc_GH22_3051_MONOMER. KEGG R01244.
- hypoxanthine + 2-deoxy-alpha-D-ribose 1-phosphate(2-) <-> phosphate + 2'-deoxyinosine in the intracellular. Deoxyinosine:orthophosphate ribosyltransferase (EC 2.4.2.1, 2.4.2.4), encoded by BCA_1520 or BCA_4198 or MetaCyc_GH22_1483_MONOMER or MetaCyc_GH22_4135_MONOMER. KEGG R02748.
- H(+) + H2O + 2'-deoxyadenosine <-> NH4(+) + 2'-deoxyinosine in the intracellular. Deoxyadenosine aminohydrolase (EC 3.5.4.17, 3.5.4.4), no gene assigned. KEGG R02556.
- 2 H(+) + GMP(3-) + NADPH <-> IMP(2-) + NH4(+) + NADP(+) in the intracellular. inosine-5'-phosphate:NADP+ oxidoreductase (aminating) (EC 1.6.6.8, 1.7.1.7), encoded by BCA_5607 or MetaCyc_GH22_5531_MONOMER. KEGG R01134.
- H(+) + IMP(2-) + L-aspartate(1-) + GTP <-> 2 H(+) + GDP(2-) + N(6)-(1,2-dicarboxylatoethyl)-AMP(4-) + phosphate in the intracellular. IMP:L-aspartate ligase (GDP-forming) (EC 6.3.4.4), encoded by BCA_5622 or MetaCyc_GH22_5546_MONOMER. KEGG R01135.
- AMP + fumarate(2-) <-> N(6)-(1,2-dicarboxylatoethyl)-AMP(4-) in the intracellular. N6-(1,2-dicarboxyethyl)AMP AMP-lyase (fumarate-forming) (EC 4.3.2.2), encoded by BCA_0364 or MetaCyc_GH22_345_MONOMER. KEGG R01083.
- H(+) + GMP(3-) + ATP <-> GDP(2-) + ADP in the intracellular. ATP:GMP phosphotransferase (EC 2.7.4.8), encoded by BCA_3971 or MetaCyc_GH22_3915_MONOMER. KEGG R00332.
- A 3'-phosphopolynucleotide + phosphate <-> GDP(2-) + A 3'-phosphopolynucleotide in the intracellular. polyribonucleotide:phosphate guanylyltransferase (EC 2.7.7.8), encoded by BCA_3903. KEGG R00439.
- A 3'-phosphopolynucleotide + phosphate <-> A 3'-phosphopolynucleotide + ADP in the intracellular. polyribonucleotide:phosphate adenylyltransferase (EC 2.7.7.8), encoded by BCA_3903. KEGG R00437.
- ATP + A 3'-phosphopolynucleotide <-> diphosphate(3-) + A 3'-phosphopolynucleotide in the intracellular. ATP:polynucleotide adenylyltransferase (EC 2.7.7.19, 2.7.7.48, 2.7.7.6), encoded by BCA_0131 or BCA_0132 or BCA_0166 or BCA_3970 or BCA_5489. KEGG R00435.
- A 3'-phosphopolynucleotide + GTP <-> diphosphate(3-) + A 3'-phosphopolynucleotide in the intracellular. GTP:RNA guanylyltransferase (DNA-directed) (EC 2.7.7.48, 2.7.7.6), encoded by BCA_0131 or BCA_0132 or BCA_0166 or BCA_3970 or BCA_5489. KEGG R00441.
- ATP <-> diphosphate(3-) + 3',5'-cyclic AMP(1-) in the intracellular. ATP diphosphate-lyase (cyclizing; 3',5'-cyclic-AMP-forming) (EC 4.6.1.1), encoded by BCA_A0128 or MetaCyc_GH22_5695_MONOMER. KEGG R00089.
- diphosphate(3-) + DNA <-> dATP + DNA in the intracellular. Deoxyadenosine 5'-triphosphate:DNA deoxynucleotidyltransferase (DNA-directed) (EC 2.7.7.7), encoded by BCA_0002 or BCA_0026 or BCA_0040 or BCA_2773 or BCA_3704 or BCA_3914 or BCA_3917 or BCA_4434 or BCA_4697 or BCA_4714. KEGG R00375.
- thioredoxin + ATP <-> thioredoxin disulfide + H2O + dATP in the intracellular. 2'-Deoxyadenosine 5'-triphosphate:oxydized-thioredoxin 2'-oxidoreductase (EC 1.17.4.2), encoded by BCA_3696. KEGG R02014.
- ATP + dADP <-> dATP + ADP in the intracellular. ATP:dADP phosphotransferase (EC 2.7.4.6), encoded by BCA_1574 or BCA_3417 or BCA_4708 or MetaCyc_GH22_1536_MONOMER. KEGG R01137.
- pyruvate + dATP <-> H(+) + dADP + phosphoenolpyruvate in the intracellular. dATP:pyruvate 2-O-phosphotransferase (EC 2.7.1.40), encoded by BCA_3417 or BCA_4708 or BCA_1574. KEGG R01138.
- thioredoxin + ADP <-> thioredoxin disulfide + H2O + dADP in the intracellular. 2'-Deoxyadenosine 5'-diphosphate:oxidized-thioredoxin 2'-oxidoreductase (EC 1.17.4.1), encoded by BCA_1406 or BCA_1409 or MetaCyc_GH22_1372_MONOMER or MetaCyc_GH22_1374_MONOMER or MetaCyc_GH22_1375_MONOMER. KEGG R02017.
- dADP + ADP <-> ATP + dAMP in the intracellular. ATP:dAMP phosphotransferase (EC 2.7.4.11, 2.7.4.3), encoded by BCA_0160. KEGG R01547.
- H2O + dAMP <-> 2'-deoxyadenosine + phosphate in the intracellular. 2'-Deoxyadenosine 5'-monophosphate phosphohydrolase (EC 3.1.3.5), encoded by BCA_3195 or BCA_4212 or BCA_0021. KEGG R02088.
- H(+) + dAMP + ADP <-> ATP + 2'-deoxyadenosine in the intracellular. ATP:deoxyadenosine 5'-phosphotransferase (EC 2.7.1.74, 2.7.1.76), encoded by BCA_0021 or BCA_3195 or BCA_4212. KEGG R02089.
- adenine + 2-deoxy-alpha-D-ribose 1-phosphate(2-) <-> 2'-deoxyadenosine + phosphate in the intracellular. Deoxyadenosine:orthophosphate ribosyltransferase (EC 2.4.2.1, 2.4.2.4), encoded by BCA_1520 or BCA_4198. KEGG R02557.
- thioredoxin + GTP <-> thioredoxin disulfide + H2O + dGTP(3-) in the intracellular. 2'-Deoxyguanosine 5'-triphosphate:oxydized-thioredoxin 2'-oxidoreductase (EC 1.17.4.2), encoded by BCA_3696. KEGG R02020.
- H(+) + ATP + dGDP <-> dGTP(3-) + ADP in the intracellular. ATP:dGDP phosphotransferase (EC 2.7.4.6), encoded by BCA_1574 or BCA_3417 or BCA_4708 or MetaCyc_GH22_1536_MONOMER. KEGG R01857.
- diphosphate(3-) + DNA <-> dGTP(3-) + DNA in the intracellular. Deoxyguanosine 5'-triphosphate:DNA deoxynucleotidyltransferase (DNA-directed) (EC 2.7.7.7), encoded by BCA_0002 or BCA_0026 or BCA_0040 or BCA_2773 or BCA_3704 or BCA_3914 or BCA_3917 or BCA_4434 or BCA_4697 or BCA_4714. KEGG R00376.
- pyruvate + dGTP(3-) <-> H(+) + dGDP + phosphoenolpyruvate in the intracellular. dGTP:pyruvate 2-O-phosphotransferase (EC 2.7.1.40), encoded by BCA_3417 or BCA_4708 or BCA_1574. KEGG R01858.
- adenine + 5-phosphoribosyl diphosphate <-> diphosphate(3-) + AMP in the intracellular. AMP:diphosphate phospho-D-ribosyltransferase (EC 2.4.2.7, 2.4.2.8), encoded by BCA_4519 or MetaCyc_GH22_5697_MONOMER or MetaCyc_GH22_5696_MONOMER or MetaCyc_GH22_5709_MONOMER or MetaCyc_GH22_4454_MONOMER. KEGG R00190.
- 2 H(+) + diphosphate(3-) + GMP(3-) + AMP <-> NH4(+) + 5'-xanthylate(2-) + ATP in the intracellular. Xanthosine-5'-phosphate:ammonia ligase (AMP-forming) (EC 6.3.4.1, 6.3.5.2), encoded by BCA_0324 or MetaCyc_GH22_312_MONOMER. KEGG R01230.
- H(+) + H2O + adenosine <-> NH4(+) + inosine in the intracellular. Adenosine aminohydrolase (EC 3.5.4.4), no gene assigned. KEGG R01560.
- inosine + phosphate <-> IMP(2-) + H2O in the intracellular. Inosine 5'-monophosphate phosphohydrolase (EC 3.1.3.1, 3.1.3.31, 3.1.3.5), encoded by BCA_3195 or BCA_4212 or MetaCyc_GH22_3148_MONOMER or MetaCyc_GH22_3732_MONOMER or MetaCyc_GH22_4149_MONOMER. KEGG R01126.
- H(+) + NADH(2-) + 5'-xanthylate(2-) <-> IMP(2-) + H2O + NAD(+) in the intracellular. IMP:NAD+ oxidoreductase (EC 1.1.1.205), encoded by BCA_0014 or MetaCyc_GH22_13_MONOMER. KEGG R01130.
- hypoxanthine + 5-phosphoribosyl diphosphate <-> diphosphate(3-) + IMP(2-) in the intracellular. IMP:diphosphate phospho-D-ribosyltransferase (EC 2.4.2.8), encoded by BCA_0076 or BCA_4958 or MetaCyc_GH22_74_MONOMER or MetaCyc_GH22_4888_MONOMER. KEGG R01132.
- H2O + ITP(3-) <-> H(+) + diphosphate(3-) + IMP(2-) in the intracellular. Inosine 5'-triphosphate pyrophosphohydrolase (EC 3.6.1.-, 3.6.1.19, 3.6.1.8), encoded by BCA_4595. KEGG R00720.
- IMP(2-) + H2O <-> 5-formamido-1-(5-phospho-D-ribosyl)imidazole-4-carboxamide(2-) in the intracellular. IMP 1,2-hydrolase (decyclizing) (EC 2.1.2.3, 3.5.4.10), encoded by BCA_0372 or MetaCyc_GH22_353_MONOMER. KEGG R01127.
- 10-formyltetrahydrofolate(2-) + 5-amino-1-(5-phospho-D-ribosyl)imidazole-4-carboxamide(2-) <-> 5-formamido-1-(5-phospho-D-ribosyl)imidazole-4-carboxamide(2-) + (6S)-5,6,7,8-tetrahydrofolate in the intracellular. 10-Formyltetrahydrofolate:5'-phosphoribosyl-5-amino-4-imidazolecarboxamide formyltransferase (EC 2.1.2.3), encoded by BCA_0372 or BCA_0371 or BCA_2195 or MetaCyc_GH22_353_MONOMER. KEGG R04560.
- ATP + 5-amino-1-(5-phospho-D-ribosyl)imidazole-4-carboxamide(2-) + formate <-> 5-formamido-1-(5-phospho-D-ribosyl)imidazole-4-carboxamide(2-) + ADP + phosphate in the intracellular. 5-formaminoimidazole-4-carboxamide-1-beta-D-ribofuranosyl 5'-monophosphate synthetase (EC 6.3.4.-), encoded by BCA_0372. KEGG R06975.
- H(+) + N(2)-formyl-N(1)-(5-phospho-D-ribosyl)glycinamide(2-) + (6S)-5,6,7,8-tetrahydrofolate <-> 10-formyltetrahydrofolate(2-) + N(1)-(5-phospho-D-ribosyl)glycinamide(1-) in the intracellular. 10-Formyltetrahydrofolate:5'-phosphoribosylglycinamide formyltransferase (EC 2.1.2.2), encoded by BCA_0371 or BCA_0372 or BCA_2195 or MetaCyc_GH22_352_MONOMER. KEGG R04325.
- H(+) + N(1)-(5-phospho-D-ribosyl)glycinamide(1-) + ADP + phosphate <-> glycine + ATP + 5-phosphonato-D-ribosylaminium(1-) in the intracellular. 5-Phospho-D-ribosylamine:glycine ligase (ADP-forming) (EC 6.3.4.13), encoded by BCA_0373 or MetaCyc_GH22_354_MONOMER. KEGG R04144.
- glycine + 5-formimidoyltetrahydrofolate(2-) <-> N-formimidoylglycine zwitterion + (6S)-5,6,7,8-tetrahydrofolate in the intracellular. 5-Formiminotetrahydrofolate:glycine N-formiminotransferase (EC 2.1.2.4), encoded by MetaCyc_GH22_5344_MONOMER. KEGG R02729.
- hypoxanthine + D-ribose 5-phosphate <-> IMP(2-) + H2O in the intracellular. 5'-Inosinate phosphoribohydrolase (EC 3.2.2.12), encoded by BCA_0076 or BCA_4958. KEGG R01128.
- 9H-xanthine + 5-phosphoribosyl diphosphate <-> diphosphate(3-) + 5'-xanthylate(2-) in the intracellular. XMP:pyrophosphate phosphoribosyltransferase (EC 2.4.2.22, 2.4.2.8), encoded by BCA_0076 or BCA_4958 or BCA_1628 or MetaCyc_GH22_1589_MONOMER. KEGG R02142.
- guanine + 5-phosphoribosyl diphosphate <-> diphosphate(3-) + GMP(3-) in the intracellular. GMP:diphosphate 5-phospho-alpha-D-ribosyltransferase (EC 2.4.2.22, 2.4.2.7, 2.4.2.8), encoded by BCA_0076 or BCA_4958 or BCA_1628 or BCA_4519 or MetaCyc_GH22_74_MONOMER or MetaCyc_GH22_4888_MONOMER. KEGG R01229.
- guanosine + phosphate <-> GMP(3-) + H2O in the intracellular. Guanosine 5'-monophosphate phosphohydrolase (EC 3.1.3.1, 3.1.3.2, 3.1.3.25, 3.1.3.31, 3.1.3.5, 3.1.3.6, 3.6.1.11), encoded by BCA_3195 or BCA_4212 or MetaCyc_GH22_3148_MONOMER or MetaCyc_GH22_3732_MONOMER or MetaCyc_GH22_4149_MONOMER. KEGG R01227.
- H2O + GTP <-> H(+) + diphosphate(3-) + GMP(3-) in the intracellular. GTP diphosphohydrolase (diphosphate-forming) (EC 3.5.4.25, 3.6.1.19, 3.6.1.55, 3.6.1.8, 3.6.1.9), encoded by BCA_4595. KEGG R00426.
- H(+) + ATP + sulfate <-> diphosphate(3-) + adenosine 5'-phosphosulfate in the intracellular. ATP:sulfate adenylyltransferase (EC 2.7.7.4), encoded by BCA_1479 or MetaCyc_GH22_1443_MONOMER. KEGG R00529.
- H(+) + 3'-phosphoadenosine-5'-phosphosulfate + ADP <-> adenosine 5'-phosphosulfate + ATP in the intracellular. ATP:adenylylsulfate 3'-phosphotransferase (EC 2.7.1.25), encoded by BCA_1480 or MetaCyc_GH22_1444_MONOMER. KEGG R00509.
- H(+) + diphosphate(3-) + 5'-xanthylate(2-) <-> XTP(3-) + H2O in the intracellular. XTP pyrophosphohydrolase (EC 3.6.1.-, 3.6.1.19), encoded by BCA_4595. KEGG R02720.
- dITP + H2O <-> H(+) + diphosphate(3-) + dIMP in the intracellular. 2'-Deoxyinosine-5'-triphosphate pyrophosphohydrolase (EC 3.6.1.-, 3.6.1.19), encoded by BCA_4595. KEGG R03531.
- diphosphate(3-) + 3',5'-cyclic GMP(1-) <-> GTP in the intracellular. GTP diphosphate-lyase (cyclizing; 3',5'-cyclic-GMP-forming) (EC 4.6.1.1, 4.6.1.2), encoded by BCA_A0128. KEGG R00434.
- 5-phosphoribosyl diphosphate + 5-amino-4-imidazolecarboxyamide <-> diphosphate(3-) + 5-amino-1-(5-phospho-D-ribosyl)imidazole-4-carboxamide(2-) in the intracellular. 1-(5'-Phosphoribosyl)-5-amino-4-imidazolecarboxamide:pyrophosphate phosphoribosyltransferase (EC 2.4.2.7), encoded by BCA_4519. KEGG R04378.
- (2S)-2-[5-amino-1-(5-O-phosphonato-beta-D-ribosyl)imidazole-4-carboxamido]succinate <-> 5-amino-1-(5-phospho-D-ribosyl)imidazole-4-carboxamide(2-) + fumarate(2-) in the intracellular. 1-(5'-Phosphoribosyl)-5-amino-4-(N-succinocarboxamide)-imidazole AMP-lyase (EC 4.3.2.2), encoded by BCA_0364 or MetaCyc_GH22_345_MONOMER. KEGG R04559.
- H(+) + guanosine 3',5'-bis(diphosphate) + H2O <-> diphosphate(3-) + GDP(2-) in the intracellular. guanosine-3',5'-bis(diphosphate) 3'-diphosphohydrolase (EC 3.1.7.2), encoded by MetaCyc_GH22_4453_MONOMER. KEGG R00336.
- H(+) + GTP + ADP <-> ATP + GDP(2-) in the intracellular. ATP:GDP phosphotransferase (EC 2.7.4.6, 2.7.4.8), encoded by BCA_1574 or BCA_3417 or BCA_4708 or MetaCyc_GH22_1536_MONOMER. KEGG R00330.
- H(+) + H2O + GTP <-> H(+) + GDP(2-) + phosphate in the intracellular. GTP phosphohydrolase (EC 3.6.1.15, 3.6.1.3, 3.6.1.5, 3.6.5.-, 3.6.5.1, 3.6.5.2, 3.6.5.3, 3.6.5.4, 3.6.5.5, 3.6.5.6, 3.6.5.n1), encoded by MetaCyc_GH22_4487_MONOMER or MetaCyc_GH22_4529_MONOMER. KEGG R00335.
- H2O + 5'-xanthylate(2-) <-> xanthosine + phosphate in the intracellular. Xanthosine 5'-phosphate phosphohydrolase (EC 3.1.3.5), encoded by BCA_3195 or BCA_4212 or MetaCyc_GH22_3148_MONOMER or MetaCyc_GH22_3732_MONOMER or MetaCyc_GH22_4149_MONOMER. KEGG R02719.
- 9H-xanthine + alpha-D-ribose 1-phosphate(2-) <-> xanthosine + phosphate in the intracellular. Xanthosine:orthophosphate ribosyltransferase (EC 2.4.2.-, 2.4.2.1), encoded by BCA_1520 or BCA_4198 or MetaCyc_GH22_1483_MONOMER or MetaCyc_GH22_4135_MONOMER. KEGG R02297.
- H2O + xanthosine <-> 9H-xanthine + beta-D-ribose in the intracellular. Xanthosine ribohydrolase (EC 3.2.2.1), encoded by BCA_2468 or BCA_2469 or BCA_2968 or BCA_3645 or BCA_5245. KEGG R02143.
- H2O + adenosine <-> adenine + beta-D-ribose in the intracellular. Adenosine ribohydrolase (EC 3.2.2.1, 3.2.2.7, 3.2.2.8), encoded by BCA_2468 or BCA_2469 or BCA_2968 or BCA_3645 or BCA_5245 or BCA_1520 or BCA_4198. KEGG R01245.
- H2O + inosine <-> hypoxanthine + beta-D-ribose in the intracellular. Inosine ribohydrolase (EC 3.2.2.1, 3.2.2.2, 3.2.2.8), encoded by BCA_2468 or BCA_2469 or BCA_2968 or BCA_3645 or BCA_5245. KEGG R01770.
- H2O + guanosine <-> guanine + beta-D-ribose in the intracellular. Guanosine ribohydrolase (EC 3.2.2.1, 3.2.2.2, 3.2.2.8), encoded by BCA_2468 or BCA_2469 or BCA_2968 or BCA_3645 or BCA_5245. KEGG R01677.
- guanine + alpha-D-ribose 1-phosphate(2-) <-> guanosine + phosphate in the intracellular. guanosine:phosphate alpha-D-ribosyltransferase (EC 2.4.2.1, 2.4.2.15), encoded by BCA_1520 or BCA_4198 or MetaCyc_GH22_1483_MONOMER or MetaCyc_GH22_4135_MONOMER. KEGG R02147.
- H(+) + H2O + guanine <-> NH4(+) + 9H-xanthine in the intracellular. Guanine aminohydrolase (EC 3.5.4.3), encoded by MetaCyc_GH22_1831_MONOMER. KEGG R01676.
- H(+) + 4-ureido-5-imidazole carboxylate <-> 9H-xanthine + H2O in the intracellular. R02141 (EC 3.5.2.-), no gene assigned. KEGG R02141.
- hypoxanthine + alpha-D-ribose 1-phosphate(2-) <-> inosine + phosphate in the intracellular. inosine:phosphate alpha-D-ribosyltransferase (EC 2.4.2.1, 2.4.2.15, 2.4.2.44), encoded by BCA_1520 or BCA_4198 or MetaCyc_GH22_1483_MONOMER or MetaCyc_GH22_4135_MONOMER. KEGG R01863.
- adenosine + phosphate <-> adenine + alpha-D-ribose 1-phosphate(2-) in the intracellular. Adenosine:phosphate alpha-D-ribosyltransferase (EC 2.4.2.1, 2.4.2.28), encoded by BCA_1520 or BCA_4198 or BCA_2468 or BCA_2469 or BCA_2968 or BCA_3645 or BCA_5245 or MetaCyc_GH22_1483_MONOMER or MetaCyc_GH22_4135_MONOMER. KEGG R01561.
- alpha-D-ribose 1-phosphate(2-) <-> D-ribose 5-phosphate in the intracellular. D-Ribose 1,5-phosphomutase (EC 5.4.2.2, 5.4.2.7), encoded by BCA_4199 or BCA_5057 or MetaCyc_GH22_4136_MONOMER. KEGG R01057.
- H(+) + AMP + 5-phosphoribosyl diphosphate <-> ATP + D-ribose 5-phosphate in the intracellular. ATP:D-ribose-5-phosphate diphosphotransferase (EC 2.7.6.1), encoded by BCA_0060 or MetaCyc_GH22_58_MONOMER. KEGG R01049.
- H2O + ADP-D-ribose <-> 2 H(+) + AMP + D-ribose 5-phosphate in the intracellular. ADP-ribose ribophosphohydrolase (EC 3.6.1.-, 3.6.1.13, 3.6.1.21, 3.6.1.53), encoded by BCA_4206. KEGG R01054.
- H(+) + (2S)-2-[5-amino-1-(5-O-phosphonato-beta-D-ribosyl)imidazole-4-carboxamido]succinate + ADP + phosphate <-> ATP + L-aspartate(1-) + 5-amino-1-(5-phosphonato-D-ribosyl)imidazole-4-carboxylate in the intracellular. 1-(5-Phosphoribosyl)-5-amino-4-carboxyimidazole:L-aspartate ligase (ADP-forming) (EC 6.3.2.6), encoded by BCA_0365 or MetaCyc_GH22_346_MONOMER. KEGG R04591.
- 5-amino-1-(5-phosphonato-D-ribosyl)imidazole-4-carboxylate <-> 5-carboxylatoamino-1-(5-O-phosphonato-D-ribosyl)imidazole(3-) in the intracellular. 5-carboxyamino-1-(5-phospho-D-ribosyl)imidazole carboxymutase (EC 5.4.99.18), encoded by BCA_0362 or MetaCyc_GH22_343_MONOMER. KEGG R07405.
- ATP + ADP <-> ATP + ADP in the intracellular. ATP:ADP phosphatransferase (EC 2.4.2.12, 2.7.4.6, 3.6.4.10), encoded by BCA_1574 or BCA_3417 or BCA_4708. KEGG R00124.
- AMP + ATP <-> 2 ADP in the intracellular. ATP:AMP phosphotransferase (EC 2.7.4.3), encoded by BCA_0160 or MetaCyc_GH22_155_MONOMER. KEGG R00127.
- H(+) + ATP + IDP <-> ITP(3-) + ADP in the intracellular. ATP:IDP phosphotransferase (EC 2.7.4.6), encoded by BCA_1574. KEGG R00722.
- 2 H(+) + guanosine 3',5'-bis(diphosphate) + phosphate <-> H(+) + guanosine 3'-diphosphate 5'-triphosphate + H2O in the intracellular. guanosine 3'-diphosphate 5'-triphosphate 5'-phosphohydrolase (EC 3.6.1.11, 3.6.1.40), encoded by BCA_4102. KEGG R03409.
- H(+) + AMP + guanosine 3'-diphosphate 5'-triphosphate <-> ATP + GTP in the intracellular. ATP:GTP 3'-diphosphotransferase (EC 2.7.6.5), encoded by BCA_1243 or BCA_2515 or BCA_4518 or MetaCyc_GH22_2471_MONOMER or MetaCyc_GH22_4453_MONOMER. KEGG R00429.
- H2O + 2',3'-cyclic GMP <-> H(+) + 3'-GMP in the intracellular. 2',3'-Cyclic GMP 3'-nucleotidohydrolase (EC 3.1.4.16), encoded by BCA_2607 or BCA_3786 or BCA_4236. KEGG R05135.
- H2O + 2',3'-cyclic AMP <-> H(+) + 3'-AMP in the intracellular. 2',3'-Cyclic AMP 3'-nucleotidohydrolase (EC 3.1.4.16), encoded by BCA_2607 or BCA_3786 or BCA_4236. KEGG R03537.
- dIDP + ATP <-> dITP + ADP in the intracellular. ATP:dIDP phosphotransferase (EC 2.7.4.6), encoded by BCA_1574. KEGG R03530.
- H(+) + AMP + ADP <-> adenosine + ATP in the intracellular. ATP:adenosine 5'-phosphotransferase (EC 2.7.1.20, 2.7.1.74), encoded by BCA_0021 or BCA_3195 or BCA_4212. KEGG R00185.
- adenosine + phosphate <-> AMP + H2O in the intracellular. Adenosine 5'-monophosphate phosphohydrolase (EC 3.1.3.1, 3.1.3.2, 3.1.3.31, 3.1.3.5, 3.1.3.6, 3.6.1.11, 3.6.1.5, 3.6.1.9), encoded by BCA_3195 or BCA_4212 or BCA_0021 or MetaCyc_GH22_3148_MONOMER or MetaCyc_GH22_3732_MONOMER or MetaCyc_GH22_4149_MONOMER. KEGG R00183.
- H2O + ATP <-> H(+) + ADP + phosphate in the intracellular. ATP phosphohydrolase (EC 3.6.3.6), encoded by MetaCyc_GH22_4529_MONOMER or MetaCyc_GH22_5755_MONOMER. KEGG R00086.

Genes: BCA_3417, BCA_4708, BCA_1574, BCA_3175, MetaCyc_GH22_3368_MONOMER, MetaCyc_GH22_4641_MONOMER, BCA_0060, MetaCyc_GH22_58_MONOMER, BCA_4199, BCA_5057, MetaCyc_GH22_4136_MONOMER, BCA_1406, BCA_1409, BCA_0369, MetaCyc_GH22_350_MONOMER, BCA_0373, MetaCyc_GH22_354_MONOMER, BCA_0371, BCA_0372, BCA_2195, MetaCyc_GH22_352_MONOMER, BCA_0370, MetaCyc_GH22_351_MONOMER, MetaCyc_GH22_353_MONOMER, BCA_0364, MetaCyc_GH22_345_MONOMER, BCA_0365, MetaCyc_GH22_346_MONOMER, BCA_3903, BCA_A0128, MetaCyc_GH22_5695_MONOMER, BCA_0131, BCA_0132, BCA_0166, BCA_3970, BCA_5489, BCA_3696, BCA_0002, BCA_0026, BCA_0040, BCA_2773, BCA_3704, BCA_3914, BCA_3917, BCA_4434, BCA_4697, BCA_4714, MetaCyc_GH22_1536_MONOMER, MetaCyc_GH22_1372_MONOMER, MetaCyc_GH22_1374_MONOMER, MetaCyc_GH22_1375_MONOMER, BCA_0160, MetaCyc_GH22_155_MONOMER, BCA_5622, MetaCyc_GH22_5546_MONOMER, BCA_3195, BCA_4212, BCA_0021, MetaCyc_GH22_3148_MONOMER, MetaCyc_GH22_3732_MONOMER, MetaCyc_GH22_4149_MONOMER, BCA_4519, MetaCyc_GH22_5697_MONOMER, MetaCyc_GH22_5696_MONOMER, MetaCyc_GH22_5709_MONOMER, MetaCyc_GH22_4454_MONOMER, BCA_1520, BCA_4198, MetaCyc_GH22_1483_MONOMER, MetaCyc_GH22_4135_MONOMER, BCA_2468, BCA_2469, BCA_2968, BCA_3645, BCA_5245, BCA_3097, MetaCyc_GH22_3051_MONOMER, BCA_5607, MetaCyc_GH22_5531_MONOMER, BCA_0014, MetaCyc_GH22_13_MONOMER, BCA_0324, MetaCyc_GH22_312_MONOMER, MetaCyc_GH22_16_MONOMER, BCA_0076, BCA_4958, MetaCyc_GH22_74_MONOMER, MetaCyc_GH22_4888_MONOMER, BCA_1628, MetaCyc_GH22_1589_MONOMER, BCA_3971, MetaCyc_GH22_3915_MONOMER, BCA_4102, BCA_1243, BCA_2515, BCA_4518, MetaCyc_GH22_2471_MONOMER, MetaCyc_GH22_4453_MONOMER, BCA_1479, MetaCyc_GH22_1443_MONOMER, BCA_1480, MetaCyc_GH22_1444_MONOMER, BCA_0366, BCA_0367, BCA_0368, MetaCyc_GH22_347_MONOMER, MetaCyc_GH22_348_MONOMER, MetaCyc_GH22_349_MONOMER, BCA_4595, BCA_2607, BCA_3786, BCA_4236, BCA_0022, BCA_4206, BCA_0363, MetaCyc_GH22_344_MONOMER, BCA_0362, MetaCyc_GH22_343_MONOMER, MetaCyc_GH22_5344_MONOMER, MetaCyc_GH22_1831_MONOMER, MetaCyc_GH22_4487_MONOMER, MetaCyc_GH22_4529_MONOMER, MetaCyc_GH22_5755_MONOMER